LWP-GS in an organism or community that the file does not name
Subsystem of Mada106 (Talon-Jost/SynCom), a genome-scale metabolic model of an organism or community that the file does not name. It holds 5 reactions and 3 genes.

1. 5,10-methylenetetrahydrofolate:NADP+ oxidoreductase (rxn00907_c0), EC 1.5.1.5
   NADP + 5-10-Methylenetetrahydrofolate <=> NADPH + 5-10-Methenyltetrahydrofolate  (cytosol)
   Genes: gnl_DSMZ_unitig_0_quiver_consensus_2416555_2415722

2. 5,10-Methenyltetrahydrofolate 5-hydrolase(decyclizing) (rxn01211_c0), EC 3.5.4.9
   H2O + 5-10-Methenyltetrahydrofolate <=> H+ + 10-Formyltetrahydrofolate  (cytosol)
   Genes: gnl_DSMZ_unitig_0_quiver_consensus_2416549_2415719

3. formate dehydrogenase (ferredoxin) (rxn90070_c0), EC 1.17.99.7
   H+ + CO2 + 2 Reducedferredoxin => Formate + 2 Oxidizedferredoxin  (cytosol)
   Genes: gnl_DSMZ_unitig_0_quiver_consensus_2177788_2179944

4. Formate:tetrahydrofolate ligase (ADP-forming) (rxn00690_c0), EC 6.3.4.3
   ATP + Formate + Tetrahydrofolate => Phosphate + ADP + 10-Formyltetrahydrofolate  (cytosol)

5. formate dehydrogenase (hydrogenase) (rxn90072_c0), EC 1.17.99.7
   H+ + Formate => CO2 + H2  (cytosol)
   Genes: gnl_DSMZ_unitig_0_quiver_consensus_2177788_2179944